One subsystem of no_parentheses (marichards/methanococcus), a genome-scale metabolic model of an organism or community that the file does not name: 5 reactions.

reaction | equation | compartment | EC | gene rule | PMID
coenzyme F430 precursor synthase 1 (aminase) | H2O + ATP + L-Glutamine + Precorrin_2 + Ni2 <-> H + Phosphate + ADP + L-Glutamate + Pyrrochorphinate | cytoplasm | - | - | -
coenzyme F430 precursor synthase 2 (reduction) | H + NADH + Pyrrochorphinate <-> NAD + Dihydrocorphinate | cytoplasm | - | - | -
coenzyme F430 precursor synthase 3 (reduction) | H + NADH + Dihydrocorphinate <-> NAD + Tetrahydrocorphinate | cytoplasm | - | - | -
coenzyme F430 precursor synthase 4 (cyclization) | Tetrahydrocorphinate <-> 15_17-seco-F430-17-acid | cytoplasm | - | - | -
coenzyme F430 precursor synthase 5 (cyclization) | H + 15_17-seco-F430-17-acid <-> H2O + Factor_430 | cytoplasm | - | - | -

Subsystem: Coenzyme F430 Biosynthesis